Biosynthesis of unsaturated fatty acids in Acinetobacter baumannii D1279779
Subsystem of Path2Models BMID000000142394, a genome-scale metabolic model of Acinetobacter baumannii D1279779. It holds 12 reactions and 18 genes.
The model assigns no subsystems; reactions are grouped by the KEGG pathway of their KEGG reaction, so a group may be only a fragment of its pathway. Arrows are two-way because the pipeline did not curate directions.

reaction | equation | compartment | EC | gene rule | PMID
MNXR1839_i: R07765 | H(+) + NADH(2-) + (2E)-Octadecenoyl-[acp] ⇌ Octadecanoyl-[acyl-carrier protein] + NAD(+) | intracellular | 1.3.1.93 | ABD1_05040 | -
MNXR59480_i: Acyl-[acyl-carrier-protein],hydrogen-donor:oxygen oxidoreductase | Oleoyl-[acyl-carrier protein] + 2 H2O + an oxidized electron acceptor ⇌ Octadecanoyl-[acyl-carrier protein] + AH2 + dioxygen | intracellular | 1.14.19.2 | ABD1_28240 | -
MNXR14994_i: steroyl-CoA,hydrogen-donor:oxygen oxidoreductase | 2 H(+) + 2 ferrocytochrome b5 + stearoyl-CoA(4-) + dioxygen ⇌ 2 ferricytochrome b5 + 2 H2O + oleoyl-CoA(4-) | intracellular | 1.14.19.1 | ABD1_28240 | -
MNXR1991_i: Oleoyl-CoA hydrolase | H2O + oleoyl-CoA(4-) ⇌ H(+) + CoA + oleate | intracellular | 3.1.2.-, 3.1.2.2, 3.1.2.20 | ABD1_29760 or ABD1_09380 | -
MNXR148_i: R07764 | H2O + (2E)-Octadecenoyl-[acp] ⇌ 3-Hydroxyoctadecanoyl-[acp] | intracellular | 4.2.1.134 | ABD1_19920 | -
MNXR192_i: R07763 | H(+) + 3-Oxostearoyl-[acp] + NADPH ⇌ 3-Hydroxyoctadecanoyl-[acp] + NADP(+) | intracellular | 1.1.1.100 | ABD1_04940 or ABD1_07740 or ABD1_14110 or ABD1_18810 or ABD1_20570 | -
MNXR60504_i: R07759 | H(+) + 3-oxooctadecanoyl-CoA(4-) + NADPH ⇌ 3-hydroxyoctadecanoyl-CoA(4-) + NADP(+) | intracellular | 1.1.1.-, 1.1.1.211, 1.1.1.330 | ABD1_04940 or ABD1_07740 or ABD1_14110 or ABD1_18810 or ABD1_20570 | -
MNXR36453_i: R07762 | CO(2) + 3-Oxostearoyl-[acp] + holo-[acyl-carrier protein] ⇌ carboxyacetyl-[acyl-carrier protein] + palmitoyl-[acyl-carrier protein] | intracellular | 2.3.1.179, 2.3.1.199, 2.3.1.41 | ABD1_04950 or ABD1_04920 or ABD1_08100 | -
MNXR44311_i: R07951 | H2O + (2E,6Z,9Z,12Z,15Z,18Z)-Tetracosahexa-2,6,9,12,15,18-enoyl-CoA ⇌ (6Z,9Z,12Z,15Z,18Z)-3-Hydroxytetracosapenta-6,9,12,15,18-enoyl-CoA | intracellular | 4.2.1.- | ABD1_02830 or ABD1_27980 | -
MNXR1988_i: Palmitoyl-CoA hydrolase | H2O + palmitoyl-CoA ⇌ H(+) + palmitate + CoA | intracellular | 3.1.2.2, 3.1.2.22 | ABD1_28700 or ABD1_29760 or ABD1_09380 or ABD1_01930 or ABD1_18410 | -
MNXR1990_i: Stearoyl-CoA hydrolase | H2O + stearoyl-CoA(4-) ⇌ H(+) + CoA + stearate | intracellular | 3.1.2.2, 3.1.2.20 | ABD1_29760 or ABD1_09380 | -
MNXR44302_i: R07935 | H2O + (2E,6Z,9Z,12Z,15Z,18Z,21Z)-Tetracosahepta-2,6,9,12,15,18,21-enoyl- CoA ⇌ (6Z,9Z,12Z,15Z,18Z,21Z)-3-Hydroxytetracosahexa-6,9,12,15,18,21- enoyl-CoA | intracellular | 4.2.1.-, 4.2.1.74 | ABD1_02830 or ABD1_27980 | -